AGORA2 Salmonella enterica subsp enterica serovar Montevideo str 414877: Nucleotide interconversion
Organism: Salmonella enterica subsp enterica serovar Montevideo str 414877
86 reactions and 71 genes.

1. 2,3-Cyclic UMP 3-nucleotidohydrolase, EC 3.1.4.16
   2,3-cyclic UMP(1-) + H2O -> 3-UMP(2-) + H+  (cytosol)
   Genes: SEEM877_RS34375 or WP_000589383.1 or SEEM877_RS45625
   MetaNetX MNXR34

2. 2,3-Cyclic CMP 3-nucleotidohydrolase, EC 3.1.4.16
   2,3-Cyclic CMP + H2O -> 3-cmp + H+  (cytosol)
   Genes: SEEM877_RS45625 or WP_000589383.1 or SEEM877_RS34375
   MetaNetX MNXR35

3. 2,3-Cyclic AMP 3-nucleotidohydrolase, EC 3.1.4.16
   2,3-Cyclic AMP + H2O -> 3-AMP(2-) + H+  (cytosol)
   Genes: SEEM877_RS45625 or SEEM877_RS34375 or WP_000589383.1
   MetaNetX MNXR36

4. 2,3-Cyclic GMP 3-nucleotidohydrolase, EC 3.1.4.16
   2,3-Cyclic GMP + H2O -> 3-GMP + H+  (cytosol)
   Genes: SEEM877_RS45625 or SEEM877_RS34375 or WP_000589383.1
   MetaNetX MNXR37

5. Adenylate Kinase, EC 2.7.4.3
   AMP + ATP <-> 2 ADP  (cytosol)
   Genes: 858313.3.4308_17.peg
   Rhea 12976; KEGG R00127; MetaNetX MNXR95450

6. Adentylate Kinase (GTP), EC 2.7.4.10, 2.7.4.4
   AMP + GTP <-> ADP + GDP  (cytosol)
   Genes: 858313.3.4308_17.peg
   MetaNetX MNXR95452

7. Adenylate Cyclase, EC 4.6.1.1
   ATP -> 3,5-cyclic AMP(1-) + Diphosphate  (cytosol)
   Genes: (SEEM877_RS31895 or WP_000281719.1 or SEEM877_RS42025) or (SEEM877_RS42025 or WP_000281719.1 or SEEM877_RS31895)
   Rhea 15392; KEGG R00089; MetaNetX MNXR95444

8. 3, 5-Cyclic-Nucleotide Phosphodiesterase, EC 3.1.4.17, 3.1.4.53
   3,5-cyclic AMP(1-) + H2O -> AMP + H+  (cytosol)
   Genes: SEEM877_RS31990
   Rhea 25280; KEGG R00191; MetaNetX MNXR95886

9. ADPribose Diphosphatase, EC 3.6.1.13
   ADPribose + H2O -> AMP + 2 H+ + alpha-D-Ribose 5-phosphate  (cytosol)
   Genes: SEEM877_RS31980
   MetaNetX MNXR95480

10. AMP nucleosidase, EC 3.2.2.4
   AMP + H2O -> Adenine + alpha-D-Ribose 5-phosphate  (cytosol)
   Genes: SEEM877_RS26340 or WP_000428192.1
   MetaNetX MNXR68363

11. Purine-Nucleoside Phosphorylase (Adenosine), EC 2.4.2.1
   Adenosine + phosphate <-> Adenine + alpha-D-Ribose 1-phosphate  (cytosol)
   Genes: SEEM877_RS36470 or SEEM877_RS31765 or (WP_001119756.1 or WP_000224864.1)
   Rhea 27645; KEGG R01561; MetaNetX MNXR103343

12. Purine-Nucleoside Phosphorylase (Xanthosine), EC 2.4.2.-, 2.4.2.1
   phosphate + xanthosine <-> alpha-D-Ribose 1-phosphate + Xanthine  (cytosol)
   Genes: SEEM877_RS36470 or SEEM877_RS31765 or (WP_001119756.1 or WP_000224864.1)
   Rhea 27641; KEGG R02297; MetaNetX MNXR103349

13. Ap4A hydrolase, EC 3.6.1.41
   P(1),P(4)-bis(5-adenosyl) tetraphosphate(4-) + H2O -> 2 ADP + 2 H+  (cytosol)
   Genes: SEEM877_RS35925
   MetaNetX MNXR734

14. 3, 5-Bisphosphate Nucleotidase, EC 3.1.3.7, 3.1.3.97
   H2O + adenosine 3,5-bismonophosphate(4-) -> AMP + phosphate  (cytosol)
   Genes: SEEM877_RS34380 or WP_001241923.1
   Rhea 10043; KEGG R00188; MetaNetX MNXR96321

15. 3,5-Cyclic-nucleotide 5-nucleotidohydrolase
   3,5-Cyclic nucleotide + H2O <-> Nucleoside 5-phosphate  (cytosol)
   Genes: SEEM877_RS31990

16. ATPcytidine 5-Phosphotransferase, EC 2.7.1.213, 2.7.1.48
   ATP + Cytidine -> ADP + CMP + H+  (cytosol)
   Genes: SEEM877_RS41115 or WP_000132082.1 or (SEEM877_RS33025 or WP_000806776.1)
   Rhea 24677; KEGG R00513; MetaNetX MNXR97041

17. cytidine kinase (GTP), EC 2.7.1.213, 2.7.1.48
   Cytidine + GTP -> CMP + GDP + H+  (cytosol)
   Genes: SEEM877_RS41115 or WP_000132082.1 or (WP_000806776.1 or SEEM877_RS33025)
   Rhea 28165; KEGG R00517; MetaNetX MNXR97042

18. Cytidylate Kinase (CMP), EC 2.7.4.14, 2.7.4.25
   ATP + CMP <-> ADP + CDP  (cytosol)
   Genes: WP_000125007.1 or SEEM877_RS39460
   Rhea 11603; KEGG R00512; MetaNetX MNXR97047

19. adenylate kinase (CTP)
   AMP + CTP <-> ADP + CDP  (cytosol)
   Genes: 858313.3.4308_17.peg

20. Nucleoside-Diphosphate Kinase (ATP:CDP), EC 2.7.4.6
   ATP + CDP <-> ADP + CTP  (cytosol)
   Genes: SEEM877_RS31235 or WP_000963846.1
   Rhea 25240; KEGG R00570; MetaNetX MNXR101936

21. dCTP deaminase, EC 3.5.4.13
   CTP + H2O + H+ -> Ammonium + UTP  (cytosol)
   Genes: WP_001234783.1 or SEEM877_RS41110
   MetaNetX MNXR82167

22. CTP Synthase (NH3), EC 6.3.4.2
   ATP + Ammonium + UTP -> ADP + CTP + 2 H+ + phosphate  (cytosol)
   Genes: SEEM877_RS28590 or (WP_000207647.1 or SEEM877_RS24345)
   Rhea 16600; KEGG R00571; MetaNetX MNXR96944

23. ribonucleoside-triphosphate reductase (CTP), EC 1.17.4.2
   CTP + Reduced thioredoxin -> dCTP + H2O + Oxidized thioredoxin  (cytosol)
   Genes: SEEM877_RS34615
   KEGG R02022; MetaNetX MNXR104076

24. adenylate kinase (dCTP)
   AMP + dCTP <-> ADP + dCDP  (cytosol)
   Genes: 858313.3.4308_17.peg

25. Cytidylate Kinase (dCMP), EC 2.7.4.13, 2.7.4.14, 2.7.4.25
   ATP + dCMP <-> ADP + dCDP  (cytosol)
   Genes: SEEM877_RS39460 or WP_000125007.1
   Rhea 25097; KEGG R01665; MetaNetX MNXR97053

26. Nucleoside-Diphosphate Kinase (ATP:dCDP), EC 2.7.4.6
   ATP + dCDP <-> ADP + dCTP  (cytosol)
   Genes: SEEM877_RS31235 or WP_000963846.1
   Rhea 27681; KEGG R02326; MetaNetX MNXR101939

27. dCTP deaminase, EC 3.5.4.13
   dCTP + H2O + H+ -> dUTP + Ammonium  (cytosol)
   Genes: SEEM877_RS41110 or WP_001234783.1
   Rhea 22683; KEGG R02325; MetaNetX MNXR97201

28. adenylate kinase (dUTP)
   AMP + dUTP <-> ADP + dUDP  (cytosol)
   Genes: 858313.3.4308_17.peg

29. Nucleoside-Diphosphate Kinase (ATP:dUDP), EC 2.7.4.6
   ATP + dUDP <-> ADP + dUTP  (cytosol)
   Genes: SEEM877_RS31235 or WP_000963846.1
   Rhea 28585; KEGG R02331; MetaNetX MNXR101938

30. ATP:dUMP Phosphotransferase, EC 3.2.1.18
   ATP + dUMP <-> ADP + dUDP  (cytosol)
   Genes: WP_000046966.1 or SEEM877_RS24955
   MetaNetX MNXR70065

31. UTPcytidine 5-phosphotransferase, EC 2.7.1.48
   Cytidine + UTP -> CMP + H+ + UDP  (cytosol)
   Genes: SEEM877_RS41115 or WP_000132082.1 or (WP_000806776.1 or SEEM877_RS33025)
   MetaNetX MNXR73672

32. Nucleoside-Diphosphate Kinase (ATP:UDP), EC 2.7.4.6
   ATP + UDP <-> ADP + UTP  (cytosol)
   Genes: 858313.3.1675_16.peg
   Rhea 25101; KEGG R00156; MetaNetX MNXR101935

33. ribonucleoside-triphosphate reductase (UTP), EC 1.17.4.2
   Reduced thioredoxin + UTP -> dUTP + H2O + Oxidized thioredoxin  (cytosol)
   Genes: SEEM877_RS34615
   KEGG R02023; MetaNetX MNXR104079

34. Uridine triphosphate:AMP phosphotransferase, EC 2.7.4.10
   AMP + UTP <-> ADP + UDP  (cytosol)
   Genes: 858313.3.4308_17.peg
   MetaNetX MNXR73615

35. Ribonucleoside-Diphosphate Reductase (CDP), EC 1.17.4.1
   CDP + Reduced thioredoxin -> dCDP + H2O + Oxidized thioredoxin  (cytosol)
   Genes: SEEM877_RS27635 or (SEEM877_RS40365 and SEEM877_RS40360 and SEEM877_RS40370) or SEEM877_RS27630
   KEGG R02024; MetaNetX MNXR104064

36. Deoxyguanylate Kinase (dGMP:ATP), EC 2.7.4.12, 2.7.4.13, 2.7.4.8
   ATP + dGMP <-> ADP + dGDP  (cytosol)
   Genes: (WP_000046966.1 or SEEM877_RS24955) or (SEEM877_RS24955 or WP_000046966.1)
   Rhea 12700; KEGG R02090; MetaNetX MNXR97320

37. adenylate kinase (dGTP)
   AMP + dGTP <-> ADP + dGDP  (cytosol)
   Genes: 858313.3.4308_17.peg

38. Nucleoside-Diphosphate Kinase (ATP:dGDP), EC 2.7.4.6
   ATP + dGDP <-> ADP + dGTP  (cytosol)
   Genes: SEEM877_RS31235 or WP_000963846.1
   Rhea 27693; KEGG R01857; MetaNetX MNXR96118

39. Nucleoside triphosphate tripolyhydrolase, EC 3.1.5.1
   dGTP + H2O -> Deoxyguanosine + triphosphate(5-)  (cytosol)
   Genes: WP_000146450.1
   MetaNetX MNXR69563

40. adenylate kinase (Inorganic triphosphate), EC 2.7.4.3
   AMP + triphosphate(5-) <-> ADP + Diphosphate  (cytosol)
   Genes: SEEM877_RS43505 or WP_001220237.1
   MetaNetX MNXR480

41. Deoxyuridine Kinase (ATP:Deoxyuridine), EC 2.7.1.145, 2.7.1.21
   ATP + Deoxyuridine -> ADP + dUMP + H+  (cytosol)
   Genes: (SEEM877_RS39105 or WP_000068097.1) or WP_001173661.1
   Rhea 28209; KEGG R02099; MetaNetX MNXR97817

42. Thymidylate Synthase, EC 2.1.1.45
   dUMP + 5,10-Methylenetetrahydrofolate -> 7,8-Dihydrofolate + dTMP  (cytosol)
   Genes: 858313.3.2033_20.peg
   KEGG R02101; MetaNetX MNXR104889

43. DTMP Kinase, EC 2.7.4.12, 2.7.4.13, 2.7.4.9
   ATP + dTMP -> ADP + dTDP  (cytosol)
   Genes: SEEM877_RS30475 or WP_000535395.1
   Rhea 13520; KEGG R02094; MetaNetX MNXR97804

44. adenylate kinase (dTTP)
   AMP + dTTP <-> ADP + dTDP  (cytosol)
   Genes: 858313.3.4308_17.peg

45. Nucleoside-Diphosphate Kinase (ATP:dTDP), EC 2.7.4.6
   ATP + dTDP <-> ADP + dTTP  (cytosol)
   Genes: SEEM877_RS31235 or WP_000963846.1
   Rhea 27685; KEGG R02093; MetaNetX MNXR101937

46. Deoxyuridine Phosphorylase, EC 2.4.2.1, 2.4.2.2, 2.4.2.3, 2.4.2.4
   Deoxyuridine + phosphate <-> 2-Deoxy-D-ribose 1-phosphate + uracil  (cytosol)
   Genes: SEEM877_RS36470 or (WP_001119756.1 or WP_000224864.1)
   Rhea 22827; KEGG R02484; MetaNetX MNXR97818

47. guanosine-5-triphosphate,3-diphosphate diphosphatase, EC 3.6.1.40
   Guanosine 3-diphosphate 5-triphosphate + H2O -> H+ + phosphate + Guanosine 3,5-bis(diphosphate)  (cytosol)
   Genes: SEEM877_RS42155 or WP_001089447.1
   MetaNetX MNXR69191

48. guanosine-3,5-bis(diphosphate) 3-diphosphatase, EC 3.1.7.2
   H2O + Guanosine 3,5-bis(diphosphate) -> GDP + Diphosphate  (cytosol)
   Genes: SEEM877_RS33125 or SEEM877_RS24945
   MetaNetX MNXR69771

49. GTP:GTP guanylyltransferase
   2 GTP + H+ <-> Bis(5-guanosyl) tetraphosphate/GppppG + Diphosphate  (cytosol)
   Genes: WP_000353754.1

50. Inosine hydrolase, EC 3.2.2.8
   H2O + Inosine -> Hypoxanthine + D-ribose  (cytosol)
   Genes: SEEM877_RS36100 or WP_001114518.1
   MetaNetX MNXR69281

51. Nucleoside-Diphosphate Kinase (ATP:GDP), EC 2.7.4.6
   ATP + GDP <-> ADP + GTP  (cytosol)
   Genes: SEEM877_RS31235 or WP_000963846.1
   Rhea 27689; KEGG R00330; MetaNetX MNXR96119

52. Nucleoside-Diphosphate Kinase (ATP:DIDP), EC 2.7.4.6
   ATP + dIDP <-> ADP + dITP(4-)  (cytosol)
   Genes: WP_000963846.1
   Rhea 30942; KEGG R03530; MetaNetX MNXR101934

53. ATP:nucleoside-phosphate phosphotransferase
   ATP + Nucleoside phosphate <-> ADP + Nucleoside diphosphate  (cytosol)
   Genes: SEEM877_RS24955 or WP_000046966.1

54. 5-Nucleotidase (dAMP), EC 3.1.3.5, 3.1.3.89
   dAMP(2-) + H2O -> 2-deoxyadenosine + phosphate  (cytosol)
   Genes: SEEM877_RS36185 or SEEM877_RS36640
   Rhea 29374; KEGG R02088; MetaNetX MNXR102036

55. Deoxyadenosine Deaminase, EC 3.5.4.4
   2-deoxyadenosine + H2O + H+ -> Deoxyinosine + Ammonium  (cytosol)
   Genes: WP_000565564.1 or SEEM877_RS37515
   Rhea 28193; KEGG R02556; MetaNetX MNXR97076

56. 5-Nucleotidase (AMP), EC 3.1.3.5
   AMP + H2O -> Adenosine + phosphate  (cytosol)
   Genes: SEEM877_RS36640 or SEEM877_RS36185
   Rhea 29378; KEGG R00183; MetaNetX MNXR102037

57. Adenosine Kinase, EC 2.7.1.20, 2.7.1.74
   Adenosine + ATP -> ADP + AMP + H+  (cytosol)
   Genes: SEEM877_RS35670 or WP_001270919.1
   Rhea 20827; KEGG R00185; MetaNetX MNXR95456

58. 5-Nucleotidase (dGMP), EC 3.1.3.5, 3.1.3.89
   dGMP + H2O -> Deoxyguanosine + phosphate  (cytosol)
   Genes: SEEM877_RS36640 or SEEM877_RS36185
   Rhea 29382; KEGG R01968; MetaNetX MNXR102038

59. 3, 5-Cyclic-Nucleotide Phosphodiesterase, EC 3.1.4.17, 3.1.4.35
   3,5-cyclic GMP(1-) + H2O -> GMP + H+  (cytosol)
   Genes: SEEM877_RS31990
   Rhea 16960; KEGG R01234; MetaNetX MNXR100078

60. Guanylate Kinase (GMP:ATP), EC 2.7.4.8
   ATP + GMP <-> ADP + GDP  (cytosol)
   Genes: (WP_000046966.1 or SEEM877_RS24955) or (SEEM877_RS24955 or WP_000046966.1)
   Rhea 20783; KEGG R00332; MetaNetX MNXR100144

61. guanylate kinase (GMPdATP), EC 2.7.4.8
   dATP + GMP <-> dADP + GDP  (cytosol)
   Genes: SEEM877_RS24955 or WP_000046966.1
   MetaNetX MNXR69139

62. adenylate kinase (dATP)
   AMP + dATP <-> ADP + dADP  (cytosol)
   Genes: 858313.3.4308_17.peg

63. Nucleoside-Diphosphate Kinase (ATP:dADP), EC 2.7.4.6
   ATP + dADP <-> ADP + dATP  (cytosol)
   Genes: SEEM877_RS31235 or WP_000963846.1
   Rhea 27677; KEGG R01137; MetaNetX MNXR101940

64. ATP:AMP Phosphotransferase Ec:2.7.4.11
   ATP + dAMP(2-) <-> ADP + dADP  (cytosol)
   Genes: WP_001220237.1 or SEEM877_RS43505
   MetaNetX MNXR68634

65. GMP Reductase, EC 1.7.1.7
   GMP + 2 H+ + NADPH -> IMP + NADP+ + Ammonium  (cytosol)
   Genes: 858313.3.2641.peg
   Rhea 17188; KEGG R01134; MetaNetX MNXR100382

66. Adenylosuccinate Synthase, EC 6.3.4.4
   L-aspartate + GTP + IMP -> N6-(1,2-Dicarboxyethyl)-AMP + GDP + 2 H+ + phosphate  (cytosol)
   Genes: 858313.3.2312.peg
   Rhea 15756; KEGG R01135; MetaNetX MNXR95495

67. IMP Dehydrogenase, EC 1.1.1.205
   H2O + IMP + NAD+ -> H+ + NADH + Xanthosine 5-phosphate  (cytosol)
   Genes: 858313.3.1695_19.peg
   Rhea 11711; KEGG R01130; MetaNetX MNXR100830

68. GMP Synthase, EC 6.3.5.2
   ATP + L-glutamine + H2O + Xanthosine 5-phosphate -> AMP + L-glutamate + GMP + 2 H+ + Diphosphate  (cytosol)
   Genes: 858313.3.1694_17.peg
   Rhea 11683; KEGG R01231; MetaNetX MNXR100384

69. 5-Nucleotidase (GMP), EC 3.1.3.5
   GMP + H2O -> Guanosine + phosphate  (cytosol)
   Genes: SEEM877_RS36185 or SEEM877_RS36640
   Rhea 27717; KEGG R01227; MetaNetX MNXR100381

70. Guanosine ribohydrolase, EC 3.2.2.1
   Guanosine + H2O -> Guanine + D-ribose  (cytosol)
   Genes: SEEM877_RS36100
   MetaNetX MNXR69180

71. guanosine kinase, EC 2.7.1.73
   ATP + Guanosine -> ADP + GMP + H+  (cytosol)
   Genes: SEEM877_RS43490
   MetaNetX MNXR2817

72. Guanosine Aminohydrolase, EC 3.5.4.15
   Guanosine + H2O + H+ <-> Ammonium + xanthosine  (cytosol)
   Genes: SEEM877_RS30535
   KEGG R02145; MetaNetX MNXR105466

73. Xanthosine hydrolase, EC 3.2.2.8
   H2O + xanthosine -> D-ribose + Xanthine  (cytosol)
   Genes: SEEM877_RS36100
   MetaNetX MNXR70077

74. 5-Nucleotidase (XMP), EC 3.1.3.5
   H2O + Xanthosine 5-phosphate -> phosphate + xanthosine  (cytosol)
   Genes: SEEM877_RS36185 or SEEM877_RS36640
   Rhea 28533; KEGG R02719; MetaNetX MNXR102029

75. Ribonucleoside-Diphosphate Reductase (ADP), EC 1.17.4.1
   ADP + Reduced thioredoxin -> dADP + H2O + Oxidized thioredoxin  (cytosol)
   Genes: SEEM877_RS27635 or (SEEM877_RS40365 and SEEM877_RS40370 and SEEM877_RS40360) or SEEM877_RS27630
   KEGG R02017; MetaNetX MNXR104060

76. Ribonucleoside-Diphosphate Reductase (GDP), EC 1.17.4.1
   GDP + Reduced thioredoxin -> dGDP + H2O + Oxidized thioredoxin  (cytosol)
   Genes: SEEM877_RS27635 or (SEEM877_RS40365 and SEEM877_RS40360 and SEEM877_RS40370) or SEEM877_RS27630
   KEGG R02019; MetaNetX MNXR104062

77. Ribonucleoside-Diphosphate Reductase (UDP), EC 1.17.4.1
   Reduced thioredoxin + UDP -> dUDP + H2O + Oxidized thioredoxin  (cytosol)
   Genes: SEEM877_RS27635 or (SEEM877_RS40365 and SEEM877_RS40370 and SEEM877_RS40360) or SEEM877_RS27630
   KEGG R02018; MetaNetX MNXR104066

78. ribonucleoside-triphosphate reductase (ATP), EC 1.17.4.2
   ATP + Reduced thioredoxin -> dATP + H2O + Oxidized thioredoxin  (cytosol)
   Genes: SEEM877_RS34615
   KEGG R02014; MetaNetX MNXR104070

79. ribonucleoside-triphosphate reductase (GTP), EC 1.17.4.2
   GTP + Reduced thioredoxin -> dGTP + H2O + Oxidized thioredoxin  (cytosol)
   Genes: SEEM877_RS34615
   KEGG R02020; MetaNetX MNXR104073

80. Sulfate Adenylyltransferase, EC 2.7.7.4
   ATP + H+ + sulfate -> 5-adenylyl sulfate(2-) + Diphosphate  (cytosol)
   Genes: 858313.3.1237_9.peg or 858313.3.1238_10.peg
   KEGG R00529; MetaNetX MNXR104240

81. Adenylyl-Sulfate Kinase, EC 2.7.1.25
   5-adenylyl sulfate(2-) + ATP -> ADP + H+ + Phosphoadenosine phosphosulfate  (cytosol)
   Genes: 858313.3.1236.peg
   Rhea 24155; KEGG R00509; MetaNetX MNXR95159

82. 3, 5-Bisphosphate Nucleotidase (Paps), EC 3.1.3.7
   H2O + Phosphoadenosine phosphosulfate -> 5-adenylyl sulfate(2-) + phosphate  (cytosol)
   Genes: WP_001241923.1
   KEGG R00508; MetaNetX MNXR96322

83. Thymidine Kinase (ATP:Thymidine), EC 2.7.1.145, 2.7.1.21
   ATP + Thymidine -> ADP + dTMP + H+  (cytosol)
   Genes: (WP_000068097.1 or SEEM877_RS39105) or WP_001173661.1
   KEGG R01567; MetaNetX MNXR104885

84. UMP Kinase, EC 2.7.4.14, 2.7.4.22, 2.7.4.4
   ATP + UMP <-> ADP + UDP  (cytosol)
   Genes: (WP_001220237.1 or SEEM877_RS43505) or (WP_000046966.1 or SEEM877_RS24955)
   KEGG R00158; MetaNetX MNXR105118

85. ITPcytidine 5-phosphotransferase, EC 2.7.4.14
   Cytidine + ITP(3-) -> CMP + H+ + IDP(3-)  (cytosol)
   Genes: (WP_000125007.1 or SEEM877_RS39460) or (WP_000806776.1 or SEEM877_RS33025)
   MetaNetX MNXR73711

86. Nucleoside-Diphosphate Kinase (ATP:IDP), EC 2.7.4.6
   ATP + IDP(3-) <-> ADP + ITP(3-)  (cytosol)
   Genes: SEEM877_RS31235 or WP_000963846.1
   Rhea 30350; KEGG R00722; MetaNetX MNXR101941

Genes: SEEM877_RS34375, WP_000589383.1, SEEM877_RS45625, 858313.3.4308_17.peg, SEEM877_RS43505, WP_001220237.1, SEEM877_RS31895, WP_000281719.1, SEEM877_RS42025, SEEM877_RS35670, WP_001270919.1, SEEM877_RS31980, 858313.3.1236.peg, 858313.3.2312.peg, SEEM877_RS26340, WP_000428192.1, SEEM877_RS35925, SEEM877_RS34380, WP_001241923.1, SEEM877_RS31990, SEEM877_RS28590, WP_000207647.1, SEEM877_RS24345, SEEM877_RS41115, WP_000132082.1, SEEM877_RS33025, WP_000806776.1, WP_000125007.1, SEEM877_RS39460, WP_000565564.1, SEEM877_RS37515, SEEM877_RS41110, WP_001234783.1, WP_000046966.1, SEEM877_RS24955, SEEM877_RS30475, WP_000535395.1, SEEM877_RS39105, WP_000068097.1, WP_001173661.1, SEEM877_RS36470, WP_001119756.1, WP_000224864.1, 858313.3.2641.peg, 858313.3.1694_17.peg, SEEM877_RS36100, SEEM877_RS43490, SEEM877_RS42155, WP_001089447.1, WP_000353754.1, 858313.3.1695_19.peg, WP_001114518.1, SEEM877_RS31235, WP_000963846.1, 858313.3.1675_16.peg, SEEM877_RS36185, SEEM877_RS36640, WP_000146450.1, SEEM877_RS33125, SEEM877_RS24945, SEEM877_RS31765, SEEM877_RS27635, SEEM877_RS40365, SEEM877_RS40370, SEEM877_RS40360, SEEM877_RS27630, SEEM877_RS34615, 858313.3.1237_9.peg, 858313.3.1238_10.peg, 858313.3.2033_20.peg, SEEM877_RS30535